Glycerolipid metabolism in Streptococcus suis ST3
Subsystem of Path2Models BMID000000140480, a genome-scale metabolic model of Streptococcus suis ST3. It holds 10 reactions and 21 genes.
The model assigns no subsystems; reactions are grouped by the KEGG pathway of their KEGG reaction, so a group may be only a fragment of its pathway. Arrows are two-way because the pipeline did not curate directions.

1. ATP:(R)-glycerate 3-phosphotransferase, EC 2.7.1.31
   H(+) + 3-phospho-D-glycerate + ADP ⇌ D-glycerate + ATP  (intracellular)
   Genes: SSUST3_1365 or MetaCyc_GHXD_1388_MONOMER

2. UDPglucose:1,2-diacylglycerol 3-D-glucosyltransferase, EC 2.4.1.157
   H(+) + UDP + 3-D-Glucosyl-1,2-diacylglycerol ⇌ UDP-D-glucose(2-) + 1,2-diacyl-sn-glycerol  (intracellular)
   Genes: SSUST3_0614

3. ATP:1,2-diacylglycerol 3-phosphotransferase, EC 2.7.1.107
   H(+) + a 1,2-diacylglycerol-3-phosphate + ADP ⇌ ATP + 1,2-diacyl-sn-glycerol  (intracellular)
   Genes: SSUST3_0585 or MetaCyc_GHXD_3_MONOMER or MetaCyc_GHXD_623_MONOMER

4. 1,2-diacyl-sn-glycerol 3-phosphate phosphohydrolase, EC 3.1.3.4, 3.1.3.81
   1,2-diacyl-sn-glycerol + phosphate ⇌ a 1,2-diacylglycerol-3-phosphate + H2O  (intracellular)
   Genes: SSUST3_0585

5. acyl-CoA:1-acyl-sn-glycerol-3-phosphate 2-O-acyltransferase, EC 2.3.1.51
   a 1,2-diacylglycerol-3-phosphate + CoA ⇌ 1-acyl-sn-glycerol 3-phosphate + acyl-CoA  (intracellular)
   Genes: SSUST3_0813 or MetaCyc_GHXD_846_MONOMER

6. acyl-CoA:sn-glycerol-3-phosphate 1-O-acyltransferase, EC 2.3.1.15
   CoA + 1-acyl-sn-glycerol 3-phosphate ⇌ acyl-CoA + sn-glycerol 3-phosphate(2-)  (intracellular)
   Genes: SSUST3_0027 or SSUST3_0898 or MetaCyc_GHXD_925_MONOMER

7. ATP:glycerone phosphotransferase, EC 2.7.1.29
   H(+) + ADP + glycerone phosphate ⇌ ATP + glycerone  (intracellular)
   Genes: SSUST3_1795 or SSUST3_1797 or SSUST3_1798 or MetaCyc_GHXD_1813_MONOMER or MetaCyc_GHXD_1815_MONOMER or MetaCyc_GHXD_1816_MONOMER

8. glycerol:NAD+ 2-oxidoreductase, EC 1.1.1.1, 1.1.1.14, 1.1.1.287, 1.1.1.6, 1.1.99.22
   H(+) + NADH(2-) + glycerone ⇌ NAD(+) + alditol  (intracellular)
   Genes: SSUST3_0872 or MetaCyc_GHXD_901_MONOMER

9. glycerol:NADP+ 2-oxidoreductase (glycerone-forming), EC 1.1.1.-, 1.1.1.156
   H(+) + glycerone + NADPH ⇌ NADP(+) + alditol  (intracellular)
   Genes: SSUST3_0872

10. Digalactosyl-diacylglycerol galactohydrolase, EC 3.2.1.22
   3-[alpha-D-galactosyl-(1->6)-beta-D-galactosyl]-1,2-diacyl-sn-glycerol + H2O ⇌ D-galactopyranose + 1,2-diacyl-3-beta-D-galactosyl-sn-glycerol  (intracellular)
   Genes: SSUST3_0179 or SSUST3_1400